Cardiolipin Biosynthesis CL(a-13:0/a-25:0/i-22:0/i-21:0)[rac] (SMP0425930)

Organism: Mus musculus
Category: Metabolite Pathway / Metabolic

Summary
Cardiolipin (CL) is an important component of the inner mitochondrial membrane where it constitutes about 20% of the total lipid composition. It is essential for the optimal function of numerous enzymes that are involved in mitochondrial energy metabolism (Wikipedia). Cardiolipin biosynthesis occurs mainly in the mitochondria, but there also exists an alternative synthesis route for CDP-diacylglycerol that takes place in the endoplasmic reticulum. This second route may supplement this pathway. All membrane-localized enzymes are coloured dark green in the image. First, dihydroxyacetone phosphate (or glycerone phosphate) from glycolysis is used by the cytosolic enzyme glycerol-3-phosphate dehydrogenase [NAD(+)] to synthesize sn-glycerol 3-phosphate. Second, the mitochondrial outer membrane enzyme glycerol-3-phosphate acyltransferase esterifies an acyl-group to the sn-1 position of sn-glycerol 3-phosphate to form 1-acyl-sn-glycerol 3-phosphate (lysophosphatidic acid or LPA). Third, the enzyme 1-acyl-sn-glycerol-3-phosphate acyltransferase converts LPA into phosphatidic acid (PA or 1,2-diacyl-sn-glycerol 3-phosphate) by esterifying an acyl-group to the sn-2 position of the glycerol backbone. PA is then transferred to the inner mitochondrial membrane to continue cardiolipin synthesis. Fourth, magnesium-dependent phosphatidate cytidylyltransferase catalyzes the conversion of PA into CDP-diacylglycerol. Fifth, CDP-diacylglycerol--glycerol-3-phosphate 3-phosphatidyltransferase synthesizes phosphatidylglycerophosphate (PGP). Sixth, phosphatidylglycerophosphatase and protein-tyrosine phosphatase dephosphorylates PGP to form phosphatidylglycerol (PG). Last, cardiolipin synthase catalyzes the synthesis of cardiolipin by transferring a phosphatidyl group from a second CDP-diacylglycerol to PG. It requires a divalent metal cation cofactor.

Reactions among these elements
1. Dihydroxyacetone phosphate + NADH => Glycerol 3-phosphate + NAD; enzyme: Glycerol-3-phosphate dehydrogenase [NAD(+)], cytoplasmic (Gpd1)
2. Anteisotridecanoyl-CoA + Glycerol 3-phosphate => Coenzyme A + LysoPA(a-13:0/0:0); enzyme: Glycerol-3-phosphate acyltransferase
3. LysoPA(a-13:0/0:0) + Anteisopentacosanoyl-CoA => PA(a-13:0/a-25:0) + Coenzyme A; enzyme: 1-Acyl-sn-glycerol-3-phosphate acyltransferase epsilon
4. Cytidine triphosphate + PA(a-13:0/a-25:0) => Pyrophosphate + CDP-DG(a-13:0/a-25:0); enzyme: Phosphatidate cytidylyltransferase 2
5. CDP-DG(a-13:0/a-25:0) + Glycerol 3-phosphate => PGP(a-13:0/a-25:0) + Cytidine monophosphate; enzyme: CDP-diacylglycerol--glycerol-3-phosphate 3-phosphatidyltransferase, mitochondrial

Proteins
Glycerol-3-phosphate dehydrogenase [NAD(+)], cytoplasmic (Gpd1, P13707); Glycerol-3-phosphate dehydrogenase [NAD(+)], cytoplasmic (Gpd1, Q5DTS5); 1-Acyl-sn-glycerol-3-phosphate acyltransferase epsilon (Agpat5, Q9D1E8); 1-acyl-sn-glycerol-3-phosphate acyltransferase epsilon (Agpat5, Q8CGN6); Phosphatidate cytidylyltransferase 2 (Cds2, Q99L43); Phosphatidate cytidylyltransferase 2 (Cds2, Q6NSU1); CDP-diacylglycerol--glycerol-3-phosphate 3-phosphatidyltransferase, mitochondrial (Pgs1, Q8BHF7); CDP-diacylglycerol--glycerol-3-phosphate 3-phosphatidyltransferase, mitochondrial (Pgs1, Q8R4R7); Phosphatidylglycerophosphatase and protein-tyrosine phosphatase 1 (Ptpmt1, Q66GT5); Phosphatidylglycerophosphatase and protein-tyrosine phosphatase 1 (Ptpmt1, Q9D622); Glycerol-3-phosphate acyltransferase; Cardiolipin synthase

Genes in the diagram
Gpam, Crls1

Metabolites
Anteisopentacosanoyl-CoA; Anteisotridecanoyl-CoA; CDP-DG(a-13:0/a-25:0); CDP-DG(i-22:0/i-21:0); Coenzyme A; Cytidine monophosphate; Cytidine triphosphate; Dihydroxyacetone phosphate; Glycerol 3-phosphate; Hydrogen Ion; LysoPA(a-13:0/0:0); NAD; NADH; PA(a-13:0/a-25:0); PG(16:0/16:0); PGP(a-13:0/a-25:0); Phosphate; Pyrophosphate; Water

References
PMID 3027100, PMID 3755721, PMID 3015943, PMID 1721057, PMID 16682971, PMID 16141072